Fatty acid metabolism - Actinomyces lilanjuaniae
KEGG pathway alil01212
Organism: Actinomyces lilanjuaniae (Prokaryotes > Bacteria > Actinomycetota > Actinomyces)
Projected from a reference pathway through KEGG orthologs, so not all of it need apply to this organism.
Only part of this genome's gene assignments is listed here.
Class: Pathway map

Reactions:
Acetyl-[acyl-carrier protein] + Malonyl-[acyl-carrier protein] => Acetoacetyl-[acp]. Acetyl-[acyl-carrier protein] + Malonyl-[acyl-carrier protein] <=> Acetoacetyl-[acp] + CO2 + Acyl-carrier protein (R04355, EC 2.3.1.179). Catalysed by 3-oxoacyl-[acyl-carrier-protein] synthase II: D5R93_00305, D5R93_05905.
(3R)-3-Hydroxybutanoyl-[acyl-carrier protein] => But-2-enoyl-[acyl-carrier protein]. (3R)-3-Hydroxybutanoyl-[acyl-carrier protein] <=> But-2-enoyl-[acyl-carrier protein] + H2O (R04428, EC 4.2.1.59). Catalysed by 3-hydroxyacyl-[acyl-carrier-protein] dehydratase: D5R93_00275, D5R93_00280.
Butyryl-[acp] + Malonyl-[acyl-carrier protein] => 3-Oxohexanoyl-[acp]. Butyryl-[acp] + Malonyl-[acyl-carrier protein] <=> 3-Oxohexanoyl-[acp] + CO2 + Acyl-carrier protein (R04952, EC 2.3.1.179). Catalysed by 3-oxoacyl-[acyl-carrier-protein] synthase II: D5R93_00305, D5R93_05905.
(3R)-3-Hydroxyhexanoyl-[acyl-carrier protein] => trans-Hex-2-enoyl-[acp]. (3R)-3-Hydroxyhexanoyl-[acyl-carrier protein] <=> trans-Hex-2-enoyl-[acp] + H2O (R04954, EC 4.2.1.59). Catalysed by 3-hydroxyacyl-[acyl-carrier-protein] dehydratase: D5R93_00275, D5R93_00280.
Hexanoyl-[acp] + Malonyl-[acyl-carrier protein] => 3-Oxooctanoyl-[acp]. Hexanoyl-[acp] + Malonyl-[acyl-carrier protein] <=> 3-Oxooctanoyl-[acp] + CO2 + Acyl-carrier protein (R04957, EC 2.3.1.179). Catalysed by 3-oxoacyl-[acyl-carrier-protein] synthase II: D5R93_00305, D5R93_05905.
(3R)-3-Hydroxyoctanoyl-[acyl-carrier protein] => trans-Oct-2-enoyl-[acp]. (3R)-3-Hydroxyoctanoyl-[acyl-carrier protein] <=> trans-Oct-2-enoyl-[acp] + H2O (R04537, EC 4.2.1.59). Catalysed by 3-hydroxyacyl-[acyl-carrier-protein] dehydratase: D5R93_00275, D5R93_00280.
Octanoyl-[acp] + Malonyl-[acyl-carrier protein] => 3-Oxodecanoyl-[acp]. Octanoyl-[acp] + Malonyl-[acyl-carrier protein] <=> 3-Oxodecanoyl-[acp] + CO2 + Acyl-carrier protein (R04960, EC 2.3.1.179). Catalysed by 3-oxoacyl-[acyl-carrier-protein] synthase II: D5R93_00305, D5R93_05905.
(3R)-3-Hydroxydecanoyl-[acyl-carrier protein] => trans-Dec-2-enoyl-[acp]. (3R)-3-Hydroxydecanoyl-[acyl-carrier protein] <=> trans-Dec-2-enoyl-[acp] + H2O (R04535, EC 4.2.1.59). Catalysed by 3-hydroxyacyl-[acyl-carrier-protein] dehydratase: D5R93_00275, D5R93_00280.
Decanoyl-[acp] + Malonyl-[acyl-carrier protein] => 3-Oxododecanoyl-[acp]. Decanoyl-[acp] + Malonyl-[acyl-carrier protein] <=> 3-Oxododecanoyl-[acp] + CO2 + Acyl-carrier protein (R04963, EC 2.3.1.179). Catalysed by 3-oxoacyl-[acyl-carrier-protein] synthase II: D5R93_00305, D5R93_05905.
(3R)-3-Hydroxydodecanoyl-[acyl-carrier protein] => trans-Dodec-2-enoyl-[acp]. (3R)-3-Hydroxydodecanoyl-[acyl-carrier protein] <=> trans-Dodec-2-enoyl-[acp] + H2O (R04965, EC 4.2.1.59). Catalysed by 3-hydroxyacyl-[acyl-carrier-protein] dehydratase: D5R93_00275, D5R93_00280.
Dodecanoyl-[acyl-carrier protein] + Malonyl-[acyl-carrier protein] => 3-Oxotetradecanoyl-[acp]. Dodecanoyl-[acyl-carrier protein] + Malonyl-[acyl-carrier protein] <=> 3-Oxotetradecanoyl-[acp] + CO2 + Acyl-carrier protein (R04726, EC 2.3.1.179). Catalysed by 3-oxoacyl-[acyl-carrier-protein] synthase II: D5R93_00305, D5R93_05905.
(3R)-3-Hydroxytetradecanoyl-[acyl-carrier protein] => trans-Tetradec-2-enoyl-[acp]. (3R)-3-Hydroxytetradecanoyl-[acyl-carrier protein] <=> trans-Tetradec-2-enoyl-[acp] + H2O (R04568, EC 4.2.1.59). Catalysed by 3-hydroxyacyl-[acyl-carrier-protein] dehydratase: D5R93_00275, D5R93_00280.
Tetradecanoyl-[acp] + Malonyl-[acyl-carrier protein] => 3-Oxohexadecanoyl-[acp]. Tetradecanoyl-[acp] + Malonyl-[acyl-carrier protein] <=> 3-Oxohexadecanoyl-[acp] + CO2 + Acyl-carrier protein (R04968, EC 2.3.1.179). Catalysed by 3-oxoacyl-[acyl-carrier-protein] synthase II: D5R93_00305, D5R93_05905.
(3R)-3-Hydroxypalmitoyl-[acyl-carrier protein] => trans-Hexadec-2-enoyl-[acp]. (3R)-3-Hydroxypalmitoyl-[acyl-carrier protein] <=> trans-Hexadec-2-enoyl-[acp] + H2O (R04544, EC 4.2.1.59). Catalysed by 3-hydroxyacyl-[acyl-carrier-protein] dehydratase: D5R93_00275, D5R93_00280.
Acetyl-CoA => Malonyl-CoA. ATP + Acetyl-CoA + HCO3- <=> ADP + Orthophosphate + Malonyl-CoA (R00742, EC 6.4.1.2). Catalysed by acetyl-CoA/propionyl-CoA/long-chain acyl-CoA carboxylase, biotin carboxylase, biotin carboxyl carrier protein: D5R93_06525.
Hexadecanoyl-[acp] => 3-Oxostearoyl-[acp]. Hexadecanoyl-[acp] + Malonyl-[acyl-carrier protein] <=> 3-Oxostearoyl-[acp] + Acyl-carrier protein + CO2 (R07762, EC 2.3.1.179). Catalysed by 3-oxoacyl-[acyl-carrier-protein] synthase II: D5R93_00305, D5R93_05905.
(3R)-3-Hydroxyoctadecanoyl-[acyl-carrier protein] => (2E)-Octadecenoyl-[acp]. (3R)-3-Hydroxyoctadecanoyl-[acyl-carrier protein] <=> (2E)-Octadecenoyl-[acp] + H2O (R07764, EC 2.3.1.-, 4.2.1.-). Catalysed by 3-hydroxyacyl-[acyl-carrier-protein] dehydratase: D5R93_00275, D5R93_00280.
